Cardiolipin Biosynthesis CL(a-13:0/a-13:0/i-20:0/a-21:0) (SMP0043899, PW044803)

Organism: Homo sapiens
Category: Disease

Summary
Cardiolipin (CL) is an important component of the inner mitochondrial membrane where it constitutes about 20% of the total lipid composition. It is essential for the optimal function of numerous enzymes that are involved in mitochondrial energy metabolism. (Wikipedia) Cardiolipin biosynthesis occurs mainly in the mitochondria, but there also exists an alternative synthesis route for CDP-diacylglycerol that takes place in the endoplasmic reticulum. This second route may supplement this pathway. All membrane-localized enzymes are coloured dark green in the image. First, dihydroxyacetone phosphate (or glycerone phosphate) from glycolysis is used by the cytosolic enzyme glycerol-3-phosphate dehydrogenase [NAD(+)] to synthesize sn-glycerol 3-phosphate. Second, the mitochondrial outer membrane enzyme glycerol-3-phosphate acyltransferase esterifies an acyl-group to the sn-1 position of sn-glycerol 3-phosphate to form 1-acyl-sn-glycerol 3-phosphate (lysophosphatidic acid or LPA). Third, the enzyme 1-acyl-sn-glycerol-3-phosphate acyltransferase converts LPA into phosphatidic acid (PA or 1,2-diacyl-sn-glycerol 3-phosphate) by esterifying an acyl-group to the sn-2 position of the glycerol backbone. PA is then transferred to the inner mitochondrial membrane to continue cardiolipin synthesis. Fourth, magnesium-dependent phosphatidate cytidylyltransferase catalyzes the conversion of PA into CDP-diacylglycerol. Fifth, CDP-diacylglycerol--glycerol-3-phosphate 3-phosphatidyltransferase synthesizes phosphatidylglycerophosphate (PGP). Sixth, phosphatidylglycerophosphatase and protein-tyrosine phosphatase dephosphorylates PGP to form phosphatidylglycerol (PG). Last, cardiolipin synthase catalyzes the synthesis of cardiolipin by transferring a phosphatidyl group from a second CDP-diacylglycerol to PG. It requires a divalent metal cation cofactor. Newly synthesized cardiolipins undergo remodeling, a process carried out by the enzyme tafazzin. A mutated tafazzin gene disrupts this post-synthetic remodeling and causes Barth syndrome (BTHS), an X-linked human disease (PMID: 16973164). BTHS patients seem to lack acyl specificity and consequently, many potential cardiolipin species can exist (PMID: 16226238).

Reactions
1. NADH + Dihydroxyacetone phosphate + Hydrogen Ion => NAD + Glycerol 3-phosphate; catalysed by Glycerol-3-phosphate dehydrogenase [NAD(+)], cytoplasmic (GPD1)
2. Anteisotridecanoyl-CoA + Glycerol 3-phosphate => Coenzyme A + LPA(a-13:0/0:0); catalysed by Glycerol-3-phosphate acyltransferase 1, mitochondrial (GPAM)
3. Anteisotridecanoyl-CoA + LPA(a-13:0/0:0) => Coenzyme A + PA(a-13:0/a-13:0); catalysed by 1-acyl-sn-glycerol-3-phosphate acyltransferase epsilon (AGPAT5)
4. Cytidine triphosphate + PA(a-13:0/a-13:0) => CDP-DG(a-13:0/a-13:0) + Pyrophosphate; catalysed by Phosphatidate cytidylyltransferase 2 (CDS2); EC 2.7.7.41
5. CDP-DG(a-13:0/a-13:0) + Glycerol 3-phosphate => Cytidine monophosphate + PGP(a-13:0/a-13:0); catalysed by CDP-diacylglycerol--glycerol-3-phosphate 3-phosphatidyltransferase, mitochondrial (PGS1); EC 2.7.8.5
6. Water + PGP(a-13:0/a-13:0) => Phosphate + PG(a-13:0/a-13:0); catalysed by Phosphatidylglycerophosphatase and protein-tyrosine phosphatase 1 (PTPMT1)
7. CDP-DG(i-20:0/a-21:0) + PG(a-13:0/a-13:0) => Cytidine monophosphate + CL(a-13:0/a-13:0/i-20:0/a-21:0); catalysed by Cardiolipin synthase (CRLS1)

Linked pathways
Glycolysis via Dihydroxyacetone phosphate

Proteins
Phosphatidate cytidylyltransferase 2 (CDS2, O95674); Cardiolipin synthase (CRLS1, Q9UJA2); CDP-diacylglycerol--glycerol-3-phosphate 3-phosphatidyltransferase, mitochondrial (PGS1, Q32NB8); Glycerol-3-phosphate acyltransferase 1, mitochondrial (GPAM, Q9HCL2); Glycerol-3-phosphate dehydrogenase [NAD(+)], cytoplasmic (GPD1, P21695); Phosphatidylglycerophosphatase and protein-tyrosine phosphatase 1 (PTPMT1, Q8WUK0); 1-acyl-sn-glycerol-3-phosphate acyltransferase epsilon (AGPAT5, Q9NUQ2)

Metabolites
Anteisotridecanoyl-CoA; CDP-DG(a-13:0/a-13:0); CDP-DG(i-20:0/a-21:0); CL(a-13:0/a-13:0/i-20:0/a-21:0); Coenzyme A; Cytidine monophosphate; Cytidine triphosphate; Dihydroxyacetone phosphate; Glycerol 3-phosphate; Hydrogen Ion; LPA(a-13:0/0:0); NAD; NADH; PA(a-13:0/a-13:0); PG(a-13:0/a-13:0); PGP(a-13:0/a-13:0); Phosphate; Pyrophosphate; Water

References
PMID 16678169, PMID 21173190, PMID 22409430, PMID 18238778, PMID 16460752, PMID 24549054, PMID 7772607, PMID 14702039, PMID 17974005